Pathway: Pyruvate metabolism - Clavibacter michiganensis subsp. insidiosus
KEGG pathway cmh00620
Organism: Clavibacter michiganensis subsp. insidiosus (Prokaryotes > Bacteria > Actinomycetota > Clavibacter)
Projected from a reference pathway through KEGG orthologs, so not all of it need apply to this organism.
Class: Metabolism > Carbohydrate metabolism

Pyruvate oxidation, pyruvate => acetyl-CoA (module M00307, complete in this genome):
1. Pyruvate + Thiamin diphosphate => 2-(alpha-Hydroxyethyl)thiamine diphosphate. Pyruvate + Thiamin diphosphate <=> 2-(alpha-Hydroxyethyl)thiamine diphosphate + CO2 (R00014, EC 1.2.4.1). Catalysed by pyruvate dehydrogenase E1 component: VO01_07245.
2. 2-(alpha-Hydroxyethyl)thiamine diphosphate + Enzyme N6-(lipoyl)lysine <=> [Dihydrolipoyllysine-residue acetyltransferase] S-acetyldihydrolipoyllysine + Thiamin diphosphate (R03270, EC 1.2.4.1). Catalysed by pyruvate dehydrogenase E1 component: VO01_07245.
3. [Dihydrolipoyllysine-residue acetyltransferase] S-acetyldihydrolipoyllysine <=> Acetyl-CoA + Enzyme N6-(dihydrolipoyl)lysine. Acetyl-CoA + Enzyme N6-(dihydrolipoyl)lysine <=> CoA + [Dihydrolipoyllysine-residue acetyltransferase] S-acetyldihydrolipoyllysine (R02569, EC 2.3.1.12). Catalysed by pyruvate dehydrogenase E2 component (dihydrolipoyllysine-residue acetyltransferase): VO01_07350.
- Alternative to steps 1-3: Pyruvate => Acetyl-CoA. Pyruvate + CoA + NAD+ <=> Acetyl-CoA + CO2 + NADH + H+ (R00209, EC 1.2.1.104). Catalysed by pyruvate dehydrogenase E1 component: VO01_07245; dihydrolipoyl dehydrogenase: VO01_07355; pyruvate dehydrogenase E2 component (dihydrolipoyllysine-residue acetyltransferase): VO01_07350.
4. Enzyme N6-(dihydrolipoyl)lysine <=> Enzyme N6-(lipoyl)lysine. Enzyme N6-(dihydrolipoyl)lysine + NAD+ <=> Enzyme N6-(lipoyl)lysine + NADH + H+ (R07618, EC 1.8.1.4). Catalysed by dihydrolipoyl dehydrogenase: VO01_07355.

Phosphate acetyltransferase-acetate kinase pathway, acetyl-CoA => acetate (module M00579, complete in this genome):
1. Acetyl-CoA <=> Acetyl phosphate. Acetyl-CoA + Orthophosphate <=> CoA + Acetyl phosphate (R00230, EC 2.3.1.8). Catalysed by phosphate acetyltransferase: VO01_11805.
2. Acetyl phosphate <=> Acetate. ATP + Acetate <=> ADP + Acetyl phosphate (R00315, EC 2.7.2.1). Catalysed by acetate kinase: VO01_00565, VO01_11800.

Further reactions:
- Phosphoenolpyruvate => Oxaloacetate. Orthophosphate + Oxaloacetate <=> H2O + Phosphoenolpyruvate + CO2 (R00345, EC 4.1.1.31). Catalysed by phosphoenolpyruvate carboxylase: VO01_01705.
- Phosphoenolpyruvate => Pyruvate. ATP + Pyruvate <=> ADP + Phosphoenolpyruvate (R00200, EC 2.7.1.40). Catalysed by pyruvate kinase: VO01_08030.
- Acetate <=> Acetyl adenylate. ATP + Acetate <=> Diphosphate + Acetyl adenylate (R00316, EC 6.2.1.1). Catalysed by acetyl-CoA synthetase: VO01_08180, VO01_08960, VO01_11665.
- Acetyl adenylate <=> Acetyl-CoA. Acetyl adenylate + CoA <=> AMP + Acetyl-CoA (R00236, EC 6.2.1.1). Catalysed by acetyl-CoA synthetase: VO01_08180, VO01_08960, VO01_11665.
- Pyruvate => Oxaloacetate. ATP + Pyruvate + HCO3- <=> ADP + Orthophosphate + Oxaloacetate (R00344, EC 6.4.1.1). Catalysed by pyruvate carboxylase: VO01_08680.
- Pyruvate => Acetate. Pyruvate + Ubiquinone + H2O <=> Acetate + Ubiquinol + CO2 (R03145, EC 1.2.5.1). Catalysed by pyruvate dehydrogenase (quinone): VO01_09900.
- Acetyl-CoA => Malonyl-CoA. ATP + Acetyl-CoA + HCO3- <=> ADP + Orthophosphate + Malonyl-CoA (R00742, EC 6.4.1.2). Catalysed by acetyl-CoA/propionyl-CoA/long-chain acyl-CoA carboxylase, biotin carboxylase, biotin carboxyl carrier protein: VO01_03820.
- Acetyl-CoA => alpha-Isopropylmalate. alpha-Isopropylmalate + CoA <=> Acetyl-CoA + 3-Methyl-2-oxobutanoic acid + H2O (R01213, EC 2.3.3.13). Catalysed by 2-isopropylmalate synthase: VO01_07005.
- Phosphoenolpyruvate => Pyruvate. Nucleoside triphosphate + Pyruvate <=> NDP + Phosphoenolpyruvate (R02320, EC 2.7.1.40). Catalysed by pyruvate kinase: VO01_08030.
- Oxaloacetate <=> Phosphoenolpyruvate. GTP + Oxaloacetate <=> GDP + Phosphoenolpyruvate + CO2 (R00431, EC 4.1.1.32). Catalysed by phosphoenolpyruvate carboxykinase (GTP): VO01_06490.
- Oxaloacetate <=> Phosphoenolpyruvate. ITP + Oxaloacetate <=> IDP + Phosphoenolpyruvate + CO2 (R00726, EC 4.1.1.32). Catalysed by phosphoenolpyruvate carboxykinase (GTP): VO01_06490.
- (S)-Malate <=> Fumarate. (S)-Malate <=> Fumarate + H2O (R01082, EC 4.2.1.2). Catalysed by fumarate hydratase, class II: aspA (VO01_10365).
- (S)-Malate <=> Oxaloacetate. (S)-Malate + FAD <=> Oxaloacetate + FADH2 (R01257, EC 1.1.5.4). Catalysed by malate dehydrogenase (quinone): VO01_11760.
- (S)-Lactate <=> Pyruvate. (S)-Lactate + NAD+ <=> Pyruvate + NADH + H+ (R00703, EC 1.1.1.27). Catalysed by L-lactate dehydrogenase: VO01_00600.
- Ethanol <=> Acetaldehyde. Ethanol + NADP+ <=> Acetaldehyde + NADPH + H+ (R00746, EC 1.1.1.2). Catalysed by alcohol dehydrogenase (NADP+): VO01_03070.
- Ethanol <=> Acetaldehyde. Ethanol + NAD+ <=> Acetaldehyde + NADH + H+ (R00754, EC 1.1.1.1). Catalysed by alcohol dehydrogenase, propanol-preferring: VO01_05225, VO01_09880.

Modules complete in this genome:
- Phosphate acetyltransferase-acetate kinase pathway, acetyl-CoA => acetate (M00579)
- Pyruvate oxidation, pyruvate => acetyl-CoA (M00307)
